AGORA2 Clostridium perfringens ATCC 13124: Pyrimidine catabolism
Organism: Clostridium perfringens ATCC 13124
17 reactions and 13 genes.

1. Cytosine Deaminase (CSND), EC 3.5.4.1
   cytosine + H2O + H+ → Ammonium + uracil  (cytosol)
   Genes: g.203.peg.2864
   Rhea 20608; KEGG R00974; MetaNetX MNXR96927

2. Pyrimidine-Nucleoside Phosphorylase (Uracil) (PYNP2r), EC 2.4.2.2, 2.4.2.3
   phosphate + Uridine ⇌ alpha-D-Ribose 1-phosphate + uracil  (cytosol)
   Genes: g.203.peg.1644 or g.203.peg.2518
   Rhea 24391; KEGG R01876; MetaNetX MNXR103377

3. pyrimidine nucleoside phosphorylase cytosine (PYNP1r), EC 2.4.2.2
   cytosine + alpha-D-Ribose 1-phosphate ⇌ Cytidine + phosphate  (cytosol)
   Genes: g.203.peg.1644
   MetaNetX MNXR4547

4. Cytidine Deaminase (CYTD), EC 3.5.4.5
   Cytidine + H2O + H+ → Ammonium + Uridine  (cytosol)
   Genes: g.203.peg.1902 or g.203.peg.1530
   Rhea 16072; KEGG R01878; MetaNetX MNXR97039

5. dCMP deaminase irreversible (DCMPDAi)
   dCMP + H2O + H+ → dUMP + Ammonium  (cytosol)
   Genes: g.203.peg.84

6. 5-Nucleotidase (dUMP) (NTD1), EC 3.1.3.5, 3.1.3.89
   dUMP + H2O → Deoxyuridine + phosphate  (cytosol)
   Genes: g.203.peg.1982 or g.203.peg.1103
   Rhea 29358; KEGG R02102; MetaNetX MNXR102028

7. dCTP aminohydrolase (dUMP-forming) (DCTPAH)
   dCTP + 2 H2O → dUMP + Ammonium + Diphosphate  (cytosol)
   Genes: g.203.peg.1902
   MetaNetX MNXR93919

8. NAD dependent dihydoorotic acid dehydrogenase (DHORDnad)
   (S)-dihydroorotate + NAD+ → H+ + NADH + Orotate  (cytosol)
   Genes: 195103.1.1337_11.peg or 195103.1.1338_10.peg

9. Dihydropyrimidinase (5, 6-Dihydrouracil) (DHPM1), EC 3.5.2.2
   5,6-dihydrouracil + H2O → N-carbamoyl-beta-alaninate + H+  (cytosol)
   Genes: g.203.peg.634
   Rhea 16124; KEGG R02269; MetaNetX MNXR97432

10. Dihydropyrimidinase (Dihydrothymine) (DHPM2), EC 3.5.2.2
   5,6-dihydrothymine + H2O → 3-Ureidoisobutyrate + H+  (cytosol)
   Genes: g.203.peg.634
   MetaNetX MNXR97433

11. DUTP Diphosphatase (DUTPDP), EC 3.6.1.-, 3.6.1.23, 3.6.1.9
   dUTP + H2O → dUMP + H+ + Diphosphate  (cytosol)
   Genes: g.203.peg.297 or g.203.peg.879
   Rhea 10251; KEGG R02100; MetaNetX MNXR97822

12. 5-Methylcytosine aminohydrolase (MCSNAH1r), EC 3.5.4.1
   5-Methylcytosine + H2O + H+ → Ammonium + Thymine  (cytosol)
   Genes: g.203.peg.2864
   MetaNetX MNXR83288

13. 5-Nucleotidase (UMP) (NTD2), EC 3.1.3.5
   H2O + UMP → phosphate + Uridine  (cytosol)
   Genes: g.203.peg.1982 or g.203.peg.1103
   Rhea 29362; KEGG R00963; MetaNetX MNXR102032

14. 5-Nucleotidase (dCMP) (NTD3), EC 3.1.3.5, 3.1.3.89
   dCMP + H2O → Deoxycytidine + phosphate  (cytosol)
   Genes: g.203.peg.1982 or g.203.peg.1103
   Rhea 29366; KEGG R01664; MetaNetX MNXR102033

15. Deoxycytidine Deaminase (DCYTD), EC 3.5.4.5
   Deoxycytidine + H2O + H+ → Deoxyuridine + Ammonium  (cytosol)
   Genes: g.203.peg.1902 or g.203.peg.1530
   Rhea 13436; KEGG R02485; MetaNetX MNXR97207

16. 5-Nucleotidase (CMP) (NTD4), EC 3.1.3.5, 3.1.3.91
   CMP + H2O → Cytidine + phosphate  (cytosol)
   Genes: g.203.peg.1982 or g.203.peg.1103
   Rhea 29370; KEGG R00511; MetaNetX MNXR102034

17. 5-Nucleotidase (dTMP) (NTD5), EC 3.1.3.35, 3.1.3.5, 3.1.3.89
   dTMP + H2O → phosphate + Thymidine  (cytosol)
   Genes: g.203.peg.1103 or g.203.peg.1982
   Rhea 11083; KEGG R01569; MetaNetX MNXR102035

Genes: g.203.peg.2864, g.203.peg.1902, g.203.peg.1530, g.203.peg.84, 195103.1.1337_11.peg, 195103.1.1338_10.peg, g.203.peg.634, g.203.peg.297, g.203.peg.879, g.203.peg.1982, g.203.peg.1103, g.203.peg.1644, g.203.peg.2518